urea cycle in an organism or community that the file does not name
Subsystem of bin1 (pavan-kumar-s/community_modelling), a genome-scale metabolic model of an organism or community that the file does not name. It holds 4 reactions and 3 genes.

- H2O + L-Arginine → Ornithine + Urea in the cytosol. L-Arginine amidinohydrolase (EC 3.5.3.1), no gene assigned.
- Carbamoylphosphate + Ornithine ⇌ Phosphate + H+ + Citrulline in the cytosol. Carbamoyl-phosphate:L-ornithine carbamoyltransferase (EC 2.1.3.3), encoded by NODE_7_258380_257379.
- ATP + Citrulline + L-Aspartate → PPi + 2 H+ + AMP + L-Argininosuccinate in the cytosol. L-Citrulline:L-aspartate ligase (AMP-forming) (EC 6.3.4.5), encoded by NODE_2_700911_702242.
- L-Argininosuccinate ⇌ Fumarate + L-Arginine in the cytosol. 2-(Nomega-L-arginino)succinate arginine-lyase (fumarate-forming) (EC 4.3.2.1), encoded by NODE_35_9374_8007.

Genes: NODE_35_9374_8007, NODE_7_258380_257379, NODE_2_700911_702242